Ubiquinone and other terpenoid-quinone biosynthesis in Pseudomonas syringae
Subsystem of Pseudomonas_syringae_pv__tomato_DC3000_SEED_model (roschlec/phdproject), a genome-scale metabolic model of Pseudomonas syringae. It holds 15 reactions and 15 genes.
The model file names no subsystems; reactions are grouped by the subsystem or pathway that their identifiers have in BiGG, VMH, KEGG or MetaCyc, so a group may be only a fragment of its pathway.

reaction | equation | compartment | EC | gene rule | PMID
rxn13400_c0: 3 4 hydroxyphenyllactate hydro lyase 4 coumarate forming | HPL <=> H2O + 4-Coumarate | cytosol_0 | 4.2.1.- | fig|6666666.380013.peg.3108 | -
rxn00527_c0: L-Tyrosine:2-oxoglutarate aminotransferase | 2-Oxoglutarate + L-Tyrosine <=> L-Glutamate + p-hydroxyphenylpyruvate | cytosol_0 | 2.6.1.1, 2.6.1.5, 2.6.1.57 | (fig|6666666.380013.peg.5854 or fig|6666666.380013.peg.3089) or (fig|6666666.380013.peg.5669 or fig|6666666.380013.peg.2273) or (unknown gene and fig|6666666.380013.peg.4708) | -
rxn01827_c0: 4 Hydroxyphenylpyruvate oxygen oxidoreductase hydroxylating decarboxylating | O2 + p-hydroxyphenylpyruvate <=> CO2 + Homogentisate | cytosol_0 | 1.13.11.27 | (fig|6666666.380013.peg.2470 or fig|6666666.380013.peg.3765) or (fig|6666666.380013.peg.2470 or fig|6666666.380013.peg.3765) | -
rxn00966_c0: chorismate pyruvate-lyase (4-hydroxybenzoate-forming) | Chorismate => Pyruvate + 4-Hydroxybenzoate | cytosol_0 | 4.1.3.40 | fig|6666666.380013.peg.5826 | -
rxn05034_c0: solanesyl-diphosphate:4-hydroxybenzoate nonaprenyltransferase | 4-Hydroxybenzoate + Solanesyl diphosphate <=> PPi + H+ + Nonaprenyl-4-hydroxybenzoate | cytosol_0 | 2.5.1.39 | fig|6666666.380013.peg.5827 | -
rxn03893_c0: all trans octaprenyl diphosphate 4 hydroxybenzoate 3 octaprenyltransferase | 4-Hydroxybenzoate + Farnesylfarnesylgeraniol => PPi + H+ + 3-Octaprenyl-4-hydroxybenzoate | cytosol_0 | 2.5.1.-, 2.5.1.39 | fig|6666666.380013.peg.5827 | -
rxn03393_c0: 3 octaprenyl 4 hydroxybenzoate carboxy lyase | H+ + 3-Octaprenyl-4-hydroxybenzoate => CO2 + 2-Octaprenylphenol | cytosol_0 | 4.1.1.- | fig|6666666.380013.peg.5569 | -
rxn05024_c0: 4 2 carboxyphenyl 4 oxobutanoyl CoA dehydratase cyclizing | H+ + Succinylbenzoyl-CoA => H2O + 1,4-Dihydroxy-2-naphthoyl-CoA | cytosol_0 | 4.1.3.36 | fig|6666666.380013.peg.2890 | -
rxn01258_c0: Chorismate hydroxymutase | Chorismate <=> Isochorismate | cytosol_0 | 5.4.4.2, 5.4.99.6 | fig|6666666.380013.peg.2732 | -
rxn03395_c0: S adenosyl L methionine 3 all trans octaprenylbenzene 1 2 diol 2 O methyltransferase | S-Adenosyl-L-methionine + 2-Octaprenyl-6-hydroxyphenol <=> S-Adenosyl-homocysteine + H+ + 2-Octaprenyl-6-methoxyphenol | cytosol_0 | 2.1.1.222 | fig|6666666.380013.peg.1835 | -
rxn11946_c0: 3-demethylubiquinone-9 3-o-methyltransferase | S-Adenosyl-L-methionine + 2-Octaprenyl-3-methyl-5-hydroxy-6-methoxy-1,4-benzoquinone <=> S-Adenosyl-homocysteine + H+ + Ubiquinone-8 | cytosol_0 | 2.1.1.64 | fig|6666666.380013.peg.1835 | -
rxn02831_c0: O-Succinylbenzoate:CoA ligase (AMP-forming) | AMP + PPi + Succinylbenzoyl-CoA + H+ => CoA + Succinylbenzoate + ATP | cytosol_0 | 6.2.1.26 | unknown gene | -
rxn02832_c0: 1R 6R 6 hydroxy 2 succinylcyclohexa 2 4 diene 1 carboxylate hydrolyase 2 succinylbenzoate forming | H2O + Succinylbenzoate <=> SHCHC | cytosol_0 | 4.2.1.113 | fig|6666666.380013.peg.2405 | -
rxn03397_c0 | 2-Octaprenyl-6-methoxy-1,4-benzoquinone + S-Adenosyl-L-methionine => H+ + S-Adenosyl-homocysteine + 2-Octaprenyl-3-methyl-6-methoxy-1,4-benzoquinone | cytosol_0 | 2.1.1.201 | unknown gene | -
rxn04139_c0: 2 Octaprenyl 3 methyl 6 methoxy 1 4 benzoquinone NADPH2 oxygen oxidoreductase | NADPH + H+ + O2 + 2-Octaprenyl-3-methyl-6-methoxy-1,4-benzoquinone => NADP + 2-Octaprenyl-3-methyl-5-hydroxy-6-methoxy-1,4-benzoquinone + H2O | cytosol_0 | 1.14.13.- | unknown gene | -